One subsystem of UACC_257_Zielinski_2017_core (PhysiCelldFBA/dfba_sbml_models), a genome-scale metabolic model of Homo sapiens: 12 reactions and 15 genes.
The model file names no subsystems; reactions are grouped by the subsystem or pathway that their identifiers have in BiGG, VMH, KEGG or MetaCyc, so a group may be only a fragment of its pathway.

1. phosphatidate cytidylyltransferase
   CTP + H+ + phosphatidic acid (homo sapiens) -> CDP diacylglycerol (homo sapiens) + Diphosphate  (cytosol)
   Genes: CDS1

2. phosphatidylinositol synthase (Homo sapiens)
   CDP diacylglycerol (homo sapiens) + myo-Inositol <-> CMP + H+ + phosphatidylinositol (homo sapiens)  (cytosol)
   Genes: CDIPT or CDIPT

3. cardiolipin synthase (homo sapiens)
   CDP diacylglycerol (homo sapiens) + phosphatidylglycerol (homo sapiens) -> cardiolipin (homo sapiens) + CMP + H+  (cytosol)
   Genes: CRLS1

4. phosphatidyl-CMP: glycerophosphate phosphatidyltransferase
   CDP diacylglycerol (homo sapiens) + Glycerol 3-phosphate -> CMP + H+ + phosphatidyl glycerol phosphate (homo sapiens)  (cytosol)
   Genes: PGS1

5. Phosphatidylglycerol phosphate phosphatase (homo sapiens)
   H2O + phosphatidyl glycerol phosphate (homo sapiens) -> phosphatidylglycerol (homo sapiens) + Phosphate  (cytosol)

6. glycerol-3-phosphate dehydrogenase (NAD), EC 1.1.1.8, 1.1.1.94
   Dihydroxyacetone phosphate + H+ + NADH -> Glycerol 3-phosphate + NAD+  (cytosol)
   Genes: GPD1

7. Phosphatidylserine decarboxylase
   H+ + phosphatidylserine (homo sapiens) -> CO2 + phosphatidylethanolamine (homo sapiens)  (mitochondrion)
   Genes: PISD

8. choline phosphotransferase
   CDPcholine + diacylglycerol (homo sapiens) -> CMP + H+ + Phosphatidylcholine (homo sapiens)  (cytosol)
   Genes: CEPT1 or CHPT1

9. phospholipase A2
   H2O + Phosphatidylcholine (homo sapiens) -> R total 2 position + H+ + lysophosphatidylcholine (homo sapiens)  (cytosol)
   Genes: PLA2G6 or PLA2G6 or PLA2G2A

10. Phosphatidylserine synthase homo sapiens
   Phosphatidylcholine (homo sapiens) + L-Serine <-> Choline + phosphatidylserine (homo sapiens)  (cytosol)
   Genes: PTDSS1

11. Choline kinase, EC 2.7.1.32
   ATP + Choline -> ADP + Choline phosphate + H+  (cytosol)
   Genes: CHKA or CHKA or CHKB or CHKB

12. choline phosphate cytididyltransferase, EC 2.7.7.15
   Choline phosphate + CTP + H+ -> CDPcholine + Diphosphate  (cytosol)
   Genes: PCYT1A or PCYT1B

Genes: CDIPT, CDS1, CEPT1, CHPT1, PCYT1A, PCYT1B, CHKA, CHKB, CRLS1, GPD1, PGS1, PLA2G6, PLA2G2A, PISD, PTDSS1

Subsystem: Glycerophospholipid metabolism